Cardiolipin Biosynthesis CL(14:0/18:2(9Z,12Z)/18:4(6Z,9Z,12Z,15Z)/18:1(9Z)) (PW277369)

Organism: Mus musculus
Category: Metabolic
Propagated by homology from PW202868

Description:
Cardiolipin (CL) is an important component of the inner mitochondrial membrane where it constitutes about 20% of the total lipid composition. It is essential for the optimal function of numerous enzymes that are involved in mitochondrial energy metabolism (Wikipedia). Cardiolipin biosynthesis occurs mainly in the mitochondria, but there also exists an alternative synthesis route for CDP-diacylglycerol that takes place in the endoplasmic reticulum. This second route may supplement this pathway. All membrane-localized enzymes are coloured dark green in the image. First, dihydroxyacetone phosphate (or glycerone phosphate) from glycolysis is used by the cytosolic enzyme glycerol-3-phosphate dehydrogenase [NAD(+)] to synthesize sn-glycerol 3-phosphate. Second, the mitochondrial outer membrane enzyme glycerol-3-phosphate acyltransferase esterifies an acyl-group to the sn-1 position of sn-glycerol 3-phosphate to form 1-acyl-sn-glycerol 3-phosphate (lysophosphatidic acid or LPA). Third, the enzyme 1-acyl-sn-glycerol-3-phosphate acyltransferase converts LPA into phosphatidic acid (PA or 1,2-diacyl-sn-glycerol 3-phosphate) by esterifying an acyl-group to the sn-2 position of the glycerol backbone. PA is then transferred to the inner mitochondrial membrane to continue cardiolipin synthesis. Fourth, magnesium-dependent phosphatidate cytidylyltransferase catalyzes the conversion of PA into CDP-diacylglycerol. Fifth, CDP-diacylglycerol--glycerol-3-phosphate 3-phosphatidyltransferase synthesizes phosphatidylglycerophosphate (PGP). Sixth, phosphatidylglycerophosphatase and protein-tyrosine phosphatase dephosphorylates PGP to form phosphatidylglycerol (PG). Last, cardiolipin synthase catalyzes the synthesis of cardiolipin by transferring a phosphatidyl group from a second CDP-diacylglycerol to PG. It requires a divalent metal cation cofactor.

Reactions among these elements:
1. Dihydroxyacetone phosphate + NADH => Glycerol 3-phosphate + NAD; catalyst: Glycerol-3-phosphate dehydrogenase [NAD(+)], cytoplasmic (Gpd1)
2. CDP-DG(14:0/18:2(9Z,12Z)) + Glycerol 3-phosphate => PGP(14:0/18:2(9Z,12Z)) + Cytidine monophosphate; catalyst: CDP-diacylglycerol--glycerol-3-phosphate 3-phosphatidyltransferase, mitochondrial
3. Tetradecanoyl-CoA  + Glycerol 3-phosphate => Coenzyme A + LysoPA(14:0/0:0); catalyst: Glycerol-3-phosphate acyltransferase (Gpam), glycerol-3-phosphate acyltransferase
4. LysoPA(14:0/0:0) + Linoleoyl-CoA => Coenzyme A + PA(14:0/18:2(9Z,12Z)); catalyst: 1-Acyl-sn-glycerol-3-phosphate acyltransferase epsilon

Proteins:
Glycerol-3-phosphate dehydrogenase [NAD(+)], cytoplasmic (Gpd1, P13707); Glycerol-3-phosphate dehydrogenase [NAD(+)], cytoplasmic (Gpd1, Q5DTS5); 1-Acyl-sn-glycerol-3-phosphate acyltransferase epsilon (Agpat5, Q9D1E8); 1-acyl-sn-glycerol-3-phosphate acyltransferase epsilon (Agpat5, Q8CGN6); Phosphatidate cytidylyltransferase 2 (Cds2, Q99L43); Phosphatidate cytidylyltransferase 2 (Cds2, Q6NSU1); CDP-diacylglycerol--glycerol-3-phosphate 3-phosphatidyltransferase, mitochondrial (Pgs1, Q8BHF7); CDP-diacylglycerol--glycerol-3-phosphate 3-phosphatidyltransferase, mitochondrial (Pgs1, Q8R4R7); Phosphatidylglycerophosphatase and protein-tyrosine phosphatase 1 (Ptpmt1, Q66GT5); Phosphatidylglycerophosphatase and protein-tyrosine phosphatase 1 (Ptpmt1, Q9D622); Glycerol-3-phosphate acyltransferase; Cardiolipin synthase

Genes in the diagram:
Gpam, Crls1

Metabolites:
CDP-DG(14:0/18:2(9Z,12Z)); Coenzyme A; Cytidine monophosphate; Cytidine triphosphate; Dihydroxyacetone phosphate; Glycerol 3-phosphate; Hydrogen Ion; Linoleoyl-CoA; LysoPA(14:0/0:0); NAD; NADH; PA(14:0/18:2(9Z,12Z)); PG(16:0/16:0); PGP(14:0/18:2(9Z,12Z)); Phosphate; Pyrophosphate; Tetradecanoyl-CoA ; Water